Catabacter (bioasp/seed2lp): Galactose metabolism
Organism: Christensenella hongkongensis
3 reactions and 1 gene.
The model file names no subsystems; reactions are grouped by the subsystem or pathway that their identifiers have in BiGG, VMH, KEGG or MetaCyc, so a group may be only a fragment of its pathway.

1. Galactose 1 phosphate uridylyltransferase, EC 2.7.7.64
   Alpha-D-Galactose 1-phosphate + H+ + UTP <=> Diphosphate + UDPgalactose  (cytosol)
   Genes: WP_046442507.1

2. Beta-glucuronidase (tryptophanyl)
   H2O + Tryptophanyl-beta-D-glucuronide => D-Glucuronate + H+ + L-Tryptophan  (cytosol)

3. Glucuronosyltransferase (tryptophanyl)
   L-Tryptophan + UDP-D-glucuronate <=> UDP + Tryptophanyl-beta-D-glucuronide  (cytosol)